One subsystem of AGORA2 Escherichia coli KTE51, a genome-scale metabolic model of Escherichia coli KTE51, version 2.01: 4 reactions and 2 genes.

reaction | equation | compartment | EC | gene rule | PMID
Coniferyl aldehyde:NADP oxidoreductase | Coniferaldehyde + H2O + NADP+ <-> Ferulate + 2 H+ + NADPH | cytosol | - | WP_001299679.1 or A1SA_RS07615 | -
Coniferyl aldehyde:NAD oxidoreductase | Coniferaldehyde + H2O + NAD+ <-> Ferulate + 2 H+ + NADH | cytosol | - | WP_001299679.1 or A1SA_RS07615 | -
sinapoyl aldehyde:NADP oxidoreductase | H2O + NADP+ + Sinapaldehyde <-> 2 H+ + NADPH + Sinapate | cytosol | - | A1SA_RS07615 or WP_001299679.1 | -
sinapoyl aldehyde:NAD oxidoreductase | H2O + NAD+ + Sinapaldehyde <-> 2 H+ + NADH + Sinapate | cytosol | - | WP_001299679.1 or A1SA_RS07615 | -

Subsystem: Phenylpropanoid biosynthesis